Pathway: Lipoic acid metabolism - Mycobacterium sp. JLS
KEGG pathway mjl00785
Organism: Mycobacterium sp. JLS (Prokaryotes > Bacteria > Actinomycetota > Mycobacterium)
Projected from a reference pathway through KEGG orthologs, so not all of it need apply to this organism.
Class: Metabolism > Metabolism of cofactors and vitamins

[Pyruvate oxidation, pyruvate => acetyl-CoA (module M00307, complete in this genome)]
1. Pyruvate + Thiamin diphosphate => 2-(alpha-Hydroxyethyl)thiamine diphosphate. Pyruvate + Thiamin diphosphate <=> 2-(alpha-Hydroxyethyl)thiamine diphosphate + CO2 (R00014, EC 1.2.4.1). Catalysed by pyruvate dehydrogenase E1 component subunit alpha: Mjls_1119; pyruvate dehydrogenase E1 component subunit beta: Mjls_1120; pyruvate dehydrogenase E1 component: Mjls_3373.
2. 2-(alpha-Hydroxyethyl)thiamine diphosphate + Enzyme N6-(lipoyl)lysine <=> [Dihydrolipoyllysine-residue acetyltransferase] S-acetyldihydrolipoyllysine + Thiamin diphosphate (R03270, EC 1.2.4.1). Catalysed by pyruvate dehydrogenase E1 component subunit alpha: Mjls_1119; pyruvate dehydrogenase E1 component subunit beta: Mjls_1120; pyruvate dehydrogenase E1 component: Mjls_3373.
3. [Dihydrolipoyllysine-residue acetyltransferase] S-acetyldihydrolipoyllysine => Acetyl-CoA + Enzyme N6-(dihydrolipoyl)lysine. Acetyl-CoA + Enzyme N6-(dihydrolipoyl)lysine <=> CoA + [Dihydrolipoyllysine-residue acetyltransferase] S-acetyldihydrolipoyllysine (R02569, EC 2.3.1.12). Catalysed by pyruvate dehydrogenase E2 component (dihydrolipoyllysine-residue acetyltransferase): Mjls_1121, Mjls_3324.
Alternative to steps 1-3: Pyruvate => Acetyl-CoA. Pyruvate + CoA + NAD+ <=> Acetyl-CoA + CO2 + NADH + H+ (R00209, EC 1.2.1.104). Catalysed by pyruvate dehydrogenase E1 component subunit alpha: Mjls_1119; pyruvate dehydrogenase E1 component subunit beta: Mjls_1120; pyruvate dehydrogenase E1 component: Mjls_3373; dihydrolipoyl dehydrogenase: Mjls_0624; pyruvate dehydrogenase E2 component (dihydrolipoyllysine-residue acetyltransferase): Mjls_1121, Mjls_3324. Alternatively: 2 Reduced ferredoxin + Acetyl-CoA + CO2 + 2 H+ <=> 2 Oxidized ferredoxin + Pyruvate + CoA (R01196, EC 1.2.7.1). Catalysed by pyruvate-ferredoxin/flavodoxin oxidoreductase: Mjls_5233. Alternatively: Pyruvate + CoA + Oxidized flavodoxin <=> Acetyl-CoA + CO2 + Reduced flavodoxin (R10866, EC 1.2.8.1). Catalysed by pyruvate-ferredoxin/flavodoxin oxidoreductase: Mjls_5233.
4. Enzyme N6-(dihydrolipoyl)lysine <=> Enzyme N6-(lipoyl)lysine. Enzyme N6-(dihydrolipoyl)lysine + NAD+ <=> Enzyme N6-(lipoyl)lysine + NADH + H+ (R07618, EC 1.8.1.4). Catalysed by dihydrolipoyl dehydrogenase: Mjls_0624.

[Lipoic acid biosynthesis, plants and bacteria, octanoyl-ACP => dihydrolipoyl-E2/H (module M00881, complete in this genome)]
1. Octanoyl-[acp] => [Lipoyl-carrier protein E2]-N6-octanoyl-L-lysine. Octanoyl-[acp] + Lipoyl-carrier protein E2 <=> [Lipoyl-carrier protein E2]-N6-octanoyl-L-lysine + Acyl-carrier protein (R12427, EC 2.3.1.181). Catalysed by lipoyl(octanoyl) transferase: Mjls_3326.
2. [Lipoyl-carrier protein E2]-N6-octanoyl-L-lysine => Enzyme N6-(dihydrolipoyl)lysine. [Lipoyl-carrier protein E2]-N6-octanoyl-L-lysine + [Fe-S] cluster scaffold protein carrying a [4Fe-4S]2+ cluster + 2 S-Adenosyl-L-methionine + 2 Reduced [2Fe-2S] ferredoxin + 8 H+ <=> Enzyme N6-(dihydrolipoyl)lysine + [Fe-S] cluster scaffold protein + 2 Hydrogen sulfide + 4 Fe2+ + 2 L-Methionine + 2 5'-Deoxyadenosine + 2 Oxidized [2Fe-2S] ferredoxin (R12423, EC 2.8.1.8). Catalysed by lipoyl synthase: Mjls_3327.
3. From the substrate of step 1: Octanoyl-[acp] => [Glycine cleavage system H]-N6-octanoyl-L-lysine. Octanoyl-[acp] + Glycine cleavage system H <=> [Glycine cleavage system H]-N6-octanoyl-L-lysine + Acyl-carrier protein (R12428, EC 2.3.1.181). Catalysed by lipoyl(octanoyl) transferase: Mjls_3326.
4. [Glycine cleavage system H]-N6-octanoyl-L-lysine => Dihydrolipoylprotein. [Glycine cleavage system H]-N6-octanoyl-L-lysine + [Fe-S] cluster scaffold protein carrying a [4Fe-4S]2+ cluster + 2 S-Adenosyl-L-methionine + 2 Reduced [2Fe-2S] ferredoxin + 8 H+ <=> Dihydrolipoylprotein + [Fe-S] cluster scaffold protein + 2 Hydrogen sulfide + 4 Fe2+ + 2 L-Methionine + 2 5'-Deoxyadenosine + 2 Oxidized [2Fe-2S] ferredoxin (R12424, EC 2.8.1.8). Catalysed by lipoyl synthase: Mjls_3327.

[Glycine cleavage system (module M00621, complete in this genome)]
1. Glycine + Lipoylprotein <=> [Protein]-S8-aminomethyldihydrolipoyllysine + CO2 (R03425, EC 1.4.4.2). Catalysed by glycine cleavage system P protein (glycine dehydrogenase): Mjls_2871.
2. [Protein]-S8-aminomethyldihydrolipoyllysine + Tetrahydrofolate <=> Dihydrolipoylprotein + 5,10-Methylenetetrahydrofolate + Ammonia (R04125, EC 2.1.2.10). Catalysed by glycine cleavage system T protein (aminomethyltransferase): Mjls_3320.
3. Dihydrolipoylprotein <=> Lipoylprotein. Dihydrolipoylprotein + NAD+ <=> Lipoylprotein + NADH + H+ (R03815, EC 1.8.1.4). Catalysed by dihydrolipoyl dehydrogenase: Mjls_0624.
4. From the substrate of step 2: Glycine + Tetrahydrofolate => Ammonia + 5,10-Methylenetetrahydrofolate. Glycine + Tetrahydrofolate + NAD+ <=> 5,10-Methylenetetrahydrofolate + Ammonia + CO2 + NADH + H+ (R01221, EC 1.4.1.27). Catalysed by glycine cleavage system P protein (glycine dehydrogenase): Mjls_2871; dihydrolipoyl dehydrogenase: Mjls_0624; glycine cleavage system T protein (aminomethyltransferase): Mjls_3320; glycine cleavage system H protein: Mjls_2876.

[Further reactions]
Links Enzyme N6-(dihydrolipoyl)lysine + 2-Methylpropanoyl-CoA and [Dihydrolipoyllysine-residue (2-methylpropanoyl)transferase] S-(2-methylpropanoyl)dihydrolipoyllysine. 2-Methylpropanoyl-CoA + Enzyme N6-(dihydrolipoyl)lysine <=> CoA + [Dihydrolipoyllysine-residue (2-methylpropanoyl)transferase] S-(2-methylpropanoyl)dihydrolipoyllysine (R02662, EC 2.3.1.168). Catalysed by 2-oxoisovalerate dehydrogenase E2 component (dihydrolipoyl transacylase): Mjls_3629.
Links Enzyme N6-(dihydrolipoyl)lysine + (S)-2-Methylbutanoyl-CoA and [Dihydrolipoyllysine-residue (2-methylpropanoyl)transferase] S-(2-methylbutanoyl)dihydrolipoyllysine. (S)-2-Methylbutanoyl-CoA + Enzyme N6-(dihydrolipoyl)lysine <=> CoA + [Dihydrolipoyllysine-residue (2-methylpropanoyl)transferase] S-(2-methylbutanoyl)dihydrolipoyllysine (R03174, EC 2.3.1.168). Catalysed by 2-oxoisovalerate dehydrogenase E2 component (dihydrolipoyl transacylase): Mjls_3629.
Links Enzyme N6-(dihydrolipoyl)lysine + 3-Methylbutanoyl-CoA and [Dihydrolipoyllysine-residue (2-methylpropanoyl)transferase] S-(3-methylbutanoyl)dihydrolipoyllysine. 3-Methylbutanoyl-CoA + Enzyme N6-(dihydrolipoyl)lysine <=> CoA + [Dihydrolipoyllysine-residue (2-methylpropanoyl)transferase] S-(3-methylbutanoyl)dihydrolipoyllysine (R04097, EC 2.3.1.168). Catalysed by 2-oxoisovalerate dehydrogenase E2 component (dihydrolipoyl transacylase): Mjls_3629.
2-Oxoglutarate + Thiamin diphosphate => 3-Carboxy-1-hydroxypropyl-ThPP. 2-Oxoglutarate + Thiamin diphosphate <=> 3-Carboxy-1-hydroxypropyl-ThPP + CO2 (R00621, EC 1.2.4.2). Catalysed by multifunctional 2-oxoglutarate metabolism enzyme: Mjls_3987.
3-Carboxy-1-hydroxypropyl-ThPP + Enzyme N6-(lipoyl)lysine <=> [Dihydrolipoyllysine-residue succinyltransferase] S-succinyldihydrolipoyllysine + Thiamin diphosphate (R03316, EC 1.2.4.2). Catalysed by multifunctional 2-oxoglutarate metabolism enzyme: Mjls_3987.
Links Thiamin diphosphate + 3-Methyl-2-oxobutanoic acid and 2-Methyl-1-hydroxypropyl-ThPP. 3-Methyl-2-oxobutanoic acid + Thiamin diphosphate <=> 2-Methyl-1-hydroxypropyl-ThPP + CO2 (R07599, EC 1.2.4.4). Catalysed by 2-oxoisovalerate dehydrogenase E1 component subunit alpha: Mjls_3631; 2-oxoisovalerate dehydrogenase E1 component subunit beta: Mjls_3630; 2-oxoisovalerate dehydrogenase E1 component: Mjls_1956.
Links 2-Methyl-1-hydroxypropyl-ThPP + Enzyme N6-(lipoyl)lysine and Thiamin diphosphate + [Dihydrolipoyllysine-residue (2-methylpropanoyl)transferase] S-(2-methylpropanoyl)dihydrolipoyllysine. 2-Methyl-1-hydroxypropyl-ThPP + Enzyme N6-(lipoyl)lysine <=> [Dihydrolipoyllysine-residue (2-methylpropanoyl)transferase] S-(2-methylpropanoyl)dihydrolipoyllysine + Thiamin diphosphate (R07600, EC 1.2.4.4). Catalysed by 2-oxoisovalerate dehydrogenase E1 component subunit alpha: Mjls_3631; 2-oxoisovalerate dehydrogenase E1 component subunit beta: Mjls_3630; 2-oxoisovalerate dehydrogenase E1 component: Mjls_1956.
Links Thiamin diphosphate + 4-Methyl-2-oxopentanoate and 3-Methyl-1-hydroxybutyl-ThPP. 4-Methyl-2-oxopentanoate + Thiamin diphosphate <=> 3-Methyl-1-hydroxybutyl-ThPP + CO2 (R07601, EC 1.2.4.4). Catalysed by 2-oxoisovalerate dehydrogenase E1 component subunit alpha: Mjls_3631; 2-oxoisovalerate dehydrogenase E1 component subunit beta: Mjls_3630; 2-oxoisovalerate dehydrogenase E1 component: Mjls_1956.
Links 3-Methyl-1-hydroxybutyl-ThPP + Enzyme N6-(lipoyl)lysine and Thiamin diphosphate + [Dihydrolipoyllysine-residue (2-methylpropanoyl)transferase] S-(3-methylbutanoyl)dihydrolipoyllysine. 3-Methyl-1-hydroxybutyl-ThPP + Enzyme N6-(lipoyl)lysine <=> [Dihydrolipoyllysine-residue (2-methylpropanoyl)transferase] S-(3-methylbutanoyl)dihydrolipoyllysine + Thiamin diphosphate (R07602, EC 1.2.4.4). Catalysed by 2-oxoisovalerate dehydrogenase E1 component subunit alpha: Mjls_3631; 2-oxoisovalerate dehydrogenase E1 component subunit beta: Mjls_3630; 2-oxoisovalerate dehydrogenase E1 component: Mjls_1956.
Links Thiamin diphosphate + (S)-3-Methyl-2-oxopentanoic acid and 2-Methyl-1-hydroxybutyl-ThPP. (S)-3-Methyl-2-oxopentanoic acid + Thiamin diphosphate <=> 2-Methyl-1-hydroxybutyl-ThPP + CO2 (R07603, EC 1.2.4.4). Catalysed by 2-oxoisovalerate dehydrogenase E1 component subunit alpha: Mjls_3631; 2-oxoisovalerate dehydrogenase E1 component subunit beta: Mjls_3630; 2-oxoisovalerate dehydrogenase E1 component: Mjls_1956.
Links 2-Methyl-1-hydroxybutyl-ThPP + Enzyme N6-(lipoyl)lysine and Thiamin diphosphate + [Dihydrolipoyllysine-residue (2-methylpropanoyl)transferase] S-(2-methylbutanoyl)dihydrolipoyllysine. 2-Methyl-1-hydroxybutyl-ThPP + Enzyme N6-(lipoyl)lysine <=> [Dihydrolipoyllysine-residue (2-methylpropanoyl)transferase] S-(2-methylbutanoyl)dihydrolipoyllysine + Thiamin diphosphate (R07604, EC 1.2.4.4). Catalysed by 2-oxoisovalerate dehydrogenase E1 component subunit alpha: Mjls_3631; 2-oxoisovalerate dehydrogenase E1 component subunit beta: Mjls_3630; 2-oxoisovalerate dehydrogenase E1 component: Mjls_1956.
[Dihydrolipoyllysine-residue succinyltransferase] S-succinyldihydrolipoyllysine => Succinyl-CoA + Enzyme N6-(dihydrolipoyl)lysine. Succinyl-CoA + Enzyme N6-(dihydrolipoyl)lysine <=> CoA + [Dihydrolipoyllysine-residue succinyltransferase] S-succinyldihydrolipoyllysine (R02570, EC 2.3.1.61). Catalysed by multifunctional 2-oxoglutarate metabolism enzyme: Mjls_3987.

[Modules complete in this genome]
Glycine cleavage system (M00621)
Pyruvate oxidation, pyruvate => acetyl-CoA (M00307)
Lipoic acid biosynthesis, plants and bacteria, octanoyl-ACP => dihydrolipoyl-E2/H (M00881)
